Cofactor and Prosthetic Group Biosynthesis in Glycine max
Subsystem of No description (dengxiao01/model_contorl), a genome-scale metabolic model of Glycine max. It holds 4 reactions and 4 genes.
The model file names no subsystems; reactions are grouped by the subsystem or pathway that their identifiers have in BiGG, VMH, KEGG or MetaCyc, so a group may be only a fragment of its pathway.

1. mnxr103095, EC 4.2.1.24
   H(+) + porphobilinogen + 2 H2O ⇌ 2 5-aminolevulinate  (generic compartment 1)
   Genes: HEMB;ALAD

2. mnxr99850, EC 5.4.3.8
   (S)-4-amino-5-oxopentanoate ⇌ 5-aminolevulinate  (generic compartment 1)
   Genes: GSA1;GSA

3. mnxr190914, EC 1.5.1.3, 1.5.1.5
   (6S)-5,6,7,8-tetrahydrofolate + NADP(+) ⇌ H(+) + 7,8-dihydrofolate + NADPH  (generic compartment 1)
   Genes: DRTS_SOYBN

4. mnxr96880, EC 1.3.3.3
   2 CO2 + protoporphyrinogen IX + 2 H2O ⇌ 2 H(+) + O2 + coproporphyrinogen III  (generic compartment 1)
   Genes: CPX

Genes: HEMB;ALAD, DRTS_SOYBN, CPX, GSA1;GSA